One subsystem of AGORA2 Staphylococcus aureus subsp aureus IS 3, a genome-scale metabolic model of Staphylococcus aureus subsp aureus IS 3, version 2.01: 5 reactions and 4 genes.

1. Dimethylallyltranstransferase, EC 2.5.1.1
   Dimethylallyl diphosphate + Isopentenyl diphosphate -> Geranyl diphosphate + Diphosphate  (cytosol)
   Genes: unknown genes and IS3_RS17285 and unknown gene

2. Geranyltranstransferase, EC 2.5.1.10
   Geranyl diphosphate + Isopentenyl diphosphate -> Farnesyl diphosphate + Diphosphate  (cytosol)
   Genes: IS3_RS17285 and unknown genes

3. farnesyl-diphosphate:farnesyl-diphosphate farnesyltransferase (4,4-diapophytoene forming)
   2 Farnesyl diphosphate -> Dehydrosqualene + 2 Diphosphate  (cytosol)
   Genes: IS3_RS04485

4. Farnesyltranstransferase, EC 2.5.1.29
   Farnesyl diphosphate + Isopentenyl diphosphate -> 2-trans,6-trans,10-trans-geranylgeranyl diphosphate(3-) + Diphosphate  (cytosol)
   Genes: IS3_RS16990 or IS3_RS17000

5. (R)-Mevalonate:NADP+ Oxidoreductase (Coa Acylating), EC 1.1.1.34
   CoA + (R)-mevalonate + 2 NADP+ <-> 2 H+ + Hydroxymethylglutaryl-CoA + 2 NADPH  (cytosol)

Genes: IS3_RS17285, IS3_RS04485, IS3_RS16990, IS3_RS17000

Subsystem: Cholesterol metabolism